Pathway: Vancomycin resistance - Erythrobacter sp. SDW2
KEGG pathway erys01502
Organism: Erythrobacter sp. SDW2 (Prokaryotes > Bacteria > Alphaproteobacteria > Erythrobacter)
Genes are placed on KEGG's reference pathway by orthology. The organism may not use every step.
Only part of this genome's gene assignments is listed here.
Class: Human Diseases > Drug resistance: antimicrobial

Genes:
  mraY (LY632_12465): phospho-N-acetylmuramoyl-pentapeptide-transferase [K01000; EC 2.7.8.13]
  alr (LY632_08655): alanine racemase [K01775; EC 5.1.1.1]
  murG (LY632_12450): UDP-N-acetylglucosamine--N-acetylmuramyl-(pentapeptide) pyrophosphoryl-undecaprenol N-acetylglucosamine transferase [K02563; EC 2.4.1.227]
